# Cardiolipin Biosynthesis CL(20:5(5Z,8Z,11Z,14Z,17Z)/18:0/20:2(11Z,14Z)/14:0) (SMP0238787)

Organism: Homo sapiens
Category: Metabolite Pathway / Metabolic

## Reactions among these elements
1. Dihydroxyacetone phosphate + NADH => Glycerol 3-phosphate + NAD; catalysed by Glycerol-3-phosphate dehydrogenase [NAD(+)], cytoplasmic (GPD1)
2. Eicosapentaenoyl-CoA + Glycerol 3-phosphate => Coenzyme A + LysoPA(20:5(5Z,8Z,11Z,14Z,17Z)/0:0); catalysed by Glycerol-3-phosphate acyltransferase (GPAM)

## Proteins
Glycerol-3-phosphate dehydrogenase [NAD(+)], cytoplasmic (GPD1, P21695); 1-Acyl-sn-glycerol-3-phosphate acyltransferase epsilon (AGPAT5, Q9NUQ2); Phosphatidate cytidylyltransferase 2 (CDS2, O95674); CDP-diacylglycerol--glycerol-3-phosphate 3-phosphatidyltransferase, mitochondrial (PGS1, Q32NB8); Phosphatidylglycerophosphatase and protein-tyrosine phosphatase 1 (PTPMT1, Q8WUK0); Cardiolipin synthase (CRLS1, Q9UJA2); Glycerol-3-phosphate acyltransferase

## Genes in the diagram
GPAM

## Metabolites
Coenzyme A; Cytidine monophosphate; Cytidine triphosphate; Dihydroxyacetone phosphate; Eicosapentaenoyl-CoA; Glycerol 3-phosphate; Hydrogen Ion; LysoPA(20:5(5Z,8Z,11Z,14Z,17Z)/0:0); NAD; NADH; PA(20:5(5Z,8Z,11Z,14Z,17Z)/18:0); PG(16:0/16:0); Phosphate; Pyrophosphate; Stearoyl-CoA; Water

## Description
Cardiolipin (CL) is an important component of the inner mitochondrial membrane where it constitutes about 20% of the total lipid composition. It is essential for the optimal function of numerous enzymes that are involved in mitochondrial energy metabolism (Wikipedia). Cardiolipin biosynthesis occurs mainly in the mitochondria, but there also exists an alternative synthesis route for CDP-diacylglycerol that takes place in the endoplasmic reticulum. This second route may supplement this pathway. All membrane-localized enzymes are coloured dark green in the image. First, dihydroxyacetone phosphate (or glycerone phosphate) from glycolysis is used by the cytosolic enzyme glycerol-3-phosphate dehydrogenase [NAD(+)] to synthesize sn-glycerol 3-phosphate. Second, the mitochondrial outer membrane enzyme glycerol-3-phosphate acyltransferase esterifies an acyl-group to the sn-1 position of sn-glycerol 3-phosphate to form 1-acyl-sn-glycerol 3-phosphate (lysophosphatidic acid or LPA). Third, the enzyme 1-acyl-sn-glycerol-3-phosphate acyltransferase converts LPA into phosphatidic acid (PA or 1,2-diacyl-sn-glycerol 3-phosphate) by esterifying an acyl-group to the sn-2 position of the glycerol backbone. PA is then transferred to the inner mitochondrial membrane to continue cardiolipin synthesis. Fourth, magnesium-dependent phosphatidate cytidylyltransferase catalyzes the conversion of PA into CDP-diacylglycerol. Fifth, CDP-diacylglycerol--glycerol-3-phosphate 3-phosphatidyltransferase synthesizes phosphatidylglycerophosphate (PGP). Sixth, phosphatidylglycerophosphatase and protein-tyrosine phosphatase dephosphorylates PGP to form phosphatidylglycerol (PG). Last, cardiolipin synthase catalyzes the synthesis of cardiolipin by transferring a phosphatidyl group from a second CDP-diacylglycerol to PG. It requires a divalent metal cation cofactor.

## References
PMID 16678169, PMID 21173190, PMID 22409430, PMID 16460752, PMID 24549054, PMID 7772607, PMID 14702039, PMID 17974005